SRR9205748.asm1 (Gibbons-Lab/2021_microbiome_course_data): Murein Biosynthesis
Organism: an organism or community that the file does not name
16 reactions and 9 genes.
The model file names no subsystems; reactions are grouped by the subsystem or pathway that their identifiers have in BiGG, VMH, KEGG or MetaCyc, so a group may be only a fragment of its pathway.

1. N-Acetylneuraminate pyruvate-lyase, EC 2.5.1.56
   N-Acetyl-D-mannosamine + H2O + Phosphoenolpyruvate <=> N-Acetylneuraminate + Phosphate  (cytosol)

2. Murein polymerizing transglycosylase
   2 Undecaprenyl-diphospho-N-acetylmuramoyl-(N-acetylglucosamine)-L-ala-D-glu-meso-2,6-diaminopimeloyl-D-ala-D-ala [cytosol] => 2 H+ [cytosol] + Two linked disacharide pentapeptide murein units (uncrosslinked, middle of chain) [periplasm] + 2 Undecaprenyl diphosphate [cytosol]
   Genes: k141_102_241 or k141_64_107 or k141_81_47 or k141_90_90 or (k141_102_241 and k141_64_107) or (k141_64_107 and k141_81_47) or (k141_64_107 and k141_90_90)

3. Murein crosslinking transpeptidase 1A:(A2pm->D-ala) (periplasm)
   Two linked disacharide pentapeptide murein units (uncrosslinked, middle of chain) => D-Alanine + Two disacharide linked murein units, pentapeptide crosslinked tetrapeptide (A2pm->D-ala) (middle of chain)  (periplasm)
   Genes: k141_102_241 or k141_64_111 or k141_64_472 or k141_81_47

4. Murein D,D-carboxypeptidase (murein5px4p) (periplasm), EC 3.4.16.4
   H2O + Two disacharide linked murein units, pentapeptide crosslinked tetrapeptide (A2pm->D-ala) (middle of chain) => D-Alanine + Two disacharide linked murein units, tetrapeptide corsslinked tetrapeptide (A2pm->D-ala) (middle of chain)  (periplasm)
   Genes: k141_53_95

5. Murein L,D-carboxypeptidase (murein5px4p) (periplasm), EC 3.4.17.13
   H2O + Two disacharide linked murein units, pentapeptide crosslinked tetrapeptide (A2pm->D-ala) (middle of chain) => D-Alanyl-D-alanine + Two disacharide linked murein units, tripeptide crosslinked tetrapeptide (A2pm->D-ala) (middle of chain)  (periplasm)
   Genes: k141_80_34

6. Murein crosslinking transpeptidase 1B:(A2pm->A2pm) (periplasm)
   Two linked disacharide pentapeptide murein units (uncrosslinked, middle of chain) => D-Alanyl-D-alanine + Two disacharide linked murein units, pentapeptide corsslinked tripeptide (A2pm->A2pm) (middle of chain)  (periplasm)
   Genes: k141_102_241 or k141_64_472 or k141_80_34 or k141_81_47

7. Murein L,D-carboxypeptidase (murein5px3p) (periplasm), EC 3.4.17.13
   H2O + Two disacharide linked murein units, pentapeptide corsslinked tripeptide (A2pm->A2pm) (middle of chain) => D-Alanyl-D-alanine + Two disacharide linked murein units, tripeptide crosslinked tripeptide (A2pm->A2pm) (middle of chain)  (periplasm)
   Genes: k141_80_34

8. Murein D,D-carboxypeptidase (murein5p5p) (periplasm), EC 3.4.16.4
   H2O + Two linked disacharide pentapeptide murein units (uncrosslinked, middle of chain) => D-Alanine + Two linked disacharide pentapeptide and tetrapeptide murein units (uncrosslinked, middle of chain)  (periplasm)
   Genes: k141_53_95

9. Murein D,D-carboxypeptidase (murein5p4p) (periplasm), EC 3.4.16.4
   H2O + Two linked disacharide pentapeptide and tetrapeptide murein units (uncrosslinked, middle of chain) => D-Alanine + Two linked disacharide tetrapeptide murein units (uncrosslinked, middle of chain)  (periplasm)
   Genes: k141_53_95

10. Murein L,D-carboxypeptidase (murein4p4p) (periplasm), EC 3.4.17.13
   H2O + Two linked disacharide tetrapeptide murein units (uncrosslinked, middle of chain) => D-Alanine + Two linked disacharide tetrapeptide and tripeptide murein units (uncrosslinked, middle of chain)  (periplasm)
   Genes: k141_80_34

11. Murein L,D-carboxypeptidase (murein4p3p) (periplasm), EC 3.4.17.13
   H2O + Two linked disacharide tetrapeptide and tripeptide murein units (uncrosslinked, middle of chain) => D-Alanine + Two linked disacharide tripeptide murein units (uncrosslinked, middle of chain)  (periplasm)
   Genes: k141_80_34

12. Murein L,D-carboxypeptidase (murein5p5p) (periplasm), EC 3.4.17.13
   H2O + Two linked disacharide pentapeptide murein units (uncrosslinked, middle of chain) => D-Alanyl-D-alanine + Two linked disacharide pentapeptide and tripeptide murein units (uncrosslinked, middle of chain)  (periplasm)
   Genes: k141_80_34

13. Murein D,D-carboxypeptidase (murein5p3p) (periplasm), EC 3.4.16.4
   H2O + Two linked disacharide pentapeptide and tripeptide murein units (uncrosslinked, middle of chain) => D-Alanine + Two linked disacharide tetrapeptide and tripeptide murein units (uncrosslinked, middle of chain)  (periplasm)
   Genes: k141_53_95

14. Murein polymerizing transglycosylase 2 (three linked units)
   Two linked disacharide pentapeptide murein units (uncrosslinked, middle of chain) [periplasm] + Undecaprenyl-diphospho-N-acetylmuramoyl-(N-acetylglucosamine)-L-ala-D-glu-meso-2,6-diaminopimeloyl-D-ala-D-ala [cytosol] => H+ [cytosol] + Three linked disacharide pentapeptide murein units (uncrosslinked, middle of chain) [periplasm] + Undecaprenyl diphosphate [cytosol]
   Genes: k141_102_241 or k141_64_107 or k141_81_47 or k141_84_70 or k141_90_90 or (k141_102_241 and k141_64_107) or (k141_64_107 and k141_81_47) or (k141_64_107 and k141_90_90)

15. Murein crosslinking transpeptidase 1A:(A2pm->D-ala) (periplasm)
   Three linked disacharide pentapeptide murein units (uncrosslinked, middle of chain) => 2 D-Alanine + Three disacharide linked murein units (pentapeptide crosslinked tetrapeptide (A2pm->D-ala) tetrapeptide corsslinked tetrapeptide (A2pm->D-ala)) (middle of chain)  (periplasm)
   Genes: k141_102_241 or k141_64_111 or k141_64_472 or k141_81_47

16. Murein D,D-carboxypeptidase (murein5px4px4p) (periplasm), EC 3.4.16.4
   H2O + Three disacharide linked murein units (pentapeptide crosslinked tetrapeptide (A2pm->D-ala) tetrapeptide corsslinked tetrapeptide (A2pm->D-ala)) (middle of chain) => D-Alanine + Three disacharide linked murein units (tetrapeptide crosslinked tetrapeptide (A2pm->D-ala) & tetrapeptide corsslinked tetrapeptide (A2pm->D-ala)) (middle of chain)  (periplasm)
   Genes: k141_53_95

Genes: k141_102_241, k141_64_111, k141_64_472, k141_81_47, k141_80_34, k141_53_95, k141_64_107, k141_90_90, k141_84_70